AGORA2 Methyloversatilis universalis Fam50001: Terpenoid backbone biosynthesis
Organism: Methyloversatilis universalis Fam50001
17 reactions and 11 genes.
Reactions are grouped by the subsystem they have in other AGORA2 strains.

- Glyceraldehyde 3-phosphate + H+ + Pyruvate → CO2 + 1-deoxy-D-xylulose 5-phosphate in the cytoplasm. 1-deoxy-D-xylulose 5-phosphate synthase (EC 4.1.3.37), encoded by g.216519.CDS.3109. MetaNetX MNXR55306.
- 1-deoxy-D-xylulose 5-phosphate + H+ + NADPH ⇌ 2-C-methyl-D-erythritol 4-phosphate + NADP+ in the cytoplasm. 1-deoxy-D-xylulose reductoisomerase, reversible (EC 1.1.1.267), encoded by g.216519.CDS.752. MetaNetX MNXR1818.
- 2-C-methyl-D-erythritol 4-phosphate + CTP + H+ → 4-(cytidine 5-diphospho)-2-C-methyl-D-erythritol + Diphosphate in the cytoplasm. 2-C-methyl-D-erythritol 4-phosphate cytidylyltransferase (EC 2.7.7.60), encoded by g.216519.CDS.110. MetaNetX MNXR69431.
- 4-(cytidine 5-diphospho)-2-C-methyl-D-erythritol + ATP → 2-phospho-4-(cytidine 5-diphospho)-2-C-methyl-D-erythritol + ADP + H+ in the cytoplasm. 4-(cytidine 5-diphospho)-2-C-methyl-D-erythritol kinase (EC 2.7.1.148), encoded by g.216519.CDS.2189. MetaNetX MNXR1102.
- 2-phospho-4-(cytidine 5-diphospho)-2-C-methyl-D-erythritol → 2-C-methyl-D-erythritol 2,4-cyclodiphosphate + CMP in the cytoplasm. 2-C-methyl-D-erythritol 2,4-cyclodiphosphate synthase (EC 4.6.1.12), encoded by g.216519.CDS.876. MetaNetX MNXR3474.
- 2-C-methyl-D-erythritol 2,4-cyclodiphosphate + NADH → 1-hydroxy-2-methyl-2-(E)-butenyl 4-diphosphate + H2O + NAD+ in the cytoplasm. 2C-methyl-D-erythritol 2,4 cyclodiphosphate dehydratase (EC 1.17.7.1), encoded by g.216519.CDS.1837. MetaNetX MNXR55700.
- 1-hydroxy-2-methyl-2-(E)-butenyl 4-diphosphate + H+ + NADH → Dimethylallyl diphosphate + H2O + NAD+ in the cytoplasm. 1-hydroxy-2-methyl-2-(E)-butenyl 4-diphosphate reductase (dmpp) (EC 1.17.1.2), encoded by g.216519.CDS.1843. MetaNetX MNXR68731.
- 1-hydroxy-2-methyl-2-(E)-butenyl 4-diphosphate + H+ + NADPH ⇌ Dimethylallyl diphosphate + H2O + NADP+ in the cytoplasm. 4-hydroxy-3-methylbut-2-enyl diphosphate reductase (NADP), reversible (EC 1.17.1.2), encoded by g.216519.CDS.1843. MetaNetX MNXR71767.
- 1-hydroxy-2-methyl-2-(E)-butenyl 4-diphosphate + H+ + NADH → H2O + Isopentenyl diphosphate + NAD+ in the cytoplasm. 1-hydroxy-2-methyl-2-(E)-butenyl 4-diphosphate reductase (ipdp) (EC 1.17.1.2), encoded by g.216519.CDS.1843. MetaNetX MNXR55660.
- 2-trans,6-trans,10-trans-geranylgeranyl diphosphate(3-) + Isopentenyl diphosphate → all-trans-Pentaprenyl diphosphate + Diphosphate in the cytoplasm. geranylgeranyltranstransferase (EC 2.5.1.81), encoded by g.216519.CDS.2869. MetaNetX MNXR71442.
- Isopentenyl diphosphate + all-trans-Pentaprenyl diphosphate → all-trans-Hexaprenyl diphosphate + Diphosphate in the cytoplasm. trans-pentaprenyltranstransferase (EC 2.5.1.90), encoded by g.216519.CDS.2869. MetaNetX MNXR74519.
- all-trans-Hexaprenyl diphosphate + Isopentenyl diphosphate → all-trans-Heptaprenyl diphosphate + Diphosphate in the cytoplasm. trans-hexaprenyltranstransferase (EC 2.5.1.30), encoded by unknown gene and g.216519.CDS.2869. MetaNetX MNXR69238.
- all-trans-Heptaprenyl diphosphate + Isopentenyl diphosphate → all-trans-Octaprenyl diphosphate + Diphosphate in the cytoplasm. all-trans-Heptaprenyltransferase (EC 2.5.1.90), no gene assigned. MetaNetX MNXR74518.
- 1-hydroxy-2-methyl-2-(E)-butenyl 4-diphosphate + H+ + NADPH → H2O + Isopentenyl diphosphate + NADP+ in the cytoplasm. isopentenyl-diphosphateNAD(P)+ oxidoreductase (EC 1.17.1.2), encoded by g.216519.CDS.1843. MetaNetX MNXR57060.
- 2 2-trans,6-trans,10-trans-geranylgeranyl diphosphate(3-) ⇌ Prephytoene diphosphate + Diphosphate in the cytoplasm. geranylgeranyltransferase (EC 2.5.1.32), encoded by g.216519.CDS.2165 or g.216519.CDS.1630 or g.216519.CDS.1538. MetaNetX MNXR71200.
- Prephytoene diphosphate ⇌ Phytoene + Diphosphate in the cytoplasm. geranylgeranyltransferase (EC 2.5.1.32), encoded by g.216519.CDS.1630 or g.216519.CDS.1538 or g.216519.CDS.2165. MetaNetX MNXR8603.
- Prephytoene diphosphate ⇌ 15-cis-Phytoene + Diphosphate in the cytoplasm. geranylgeranyltransferase (EC 2.5.1.32), encoded by g.216519.CDS.1538 or g.216519.CDS.1630 or g.216519.CDS.2165. MetaNetX MNXR15602.